glycogen biosynthesis III (from alpha-maltose 1-phosphate) in an organism or community that the file does not name
Subsystem of SRR22360822_bin.19 (ParkinsonLab/Chicken_microbiome), a genome-scale metabolic model of an organism or community that the file does not name. It holds 5 reactions and 2 genes.

1. D-Ribose 1,5-phosphomutase (rxn00778_c0), EC 5.4.2.7, 2.7.5.6
   Ribose 1-phosphate <-> ribose-5-phosphate  (cytosol)
   Genes: k141_116150_5859_6986
   MetaNetX MNXR106810

2. Maltose alpha-D-glucosylmutase (rxn01134_c0), EC 5.4.99.16
   Maltose <-> TRHL  (cytosol)
   Genes: k141_2749_2702_1032
   KEGG R01557, R06218; MetaNetX MNXR101757

3. Maltose alpha-D-glucosylmutase (rxn15225_c0), EC 5.4.99.16
   alpha-Maltose <-> TRHL  (cytosol)
   Genes: k141_2749_2702_1032

4. Maltose alpha-D-glucosylmutase (rxn15226_c0), EC 5.4.99.16
   beta-Maltose <-> TRHL  (cytosol)
   Genes: k141_2749_2702_1032

5. D-Ribose 1,5-phosphomutase (rxn15115_c0), EC 5.4.2.7, 2.7.5.6
   Ribose 1-phosphate <-> alpha-D-Ribose 5-phosphate  (cytosol)
   Genes: k141_116150_5859_6986